KBase model GCF_000183385.1: Glycine, serine and threonine metabolism
Organism: Mycoplasmopsis bovis PG45
9 reactions and 2 genes.
The model file names no subsystems; reactions are grouped by the subsystem or pathway that their identifiers have in BiGG, VMH, KEGG or MetaCyc, so a group may be only a fragment of its pathway.

1. L-threonine acetaldehyde-lyase (glycine-forming), EC 4.1.2.5
   Glycine + Acetaldehyde → L-Threonine  (cytosol)

2. L-threonine ammonia-lyase (2-oxobutanoate-forming), EC 4.3.1.19
   L-Threonine → NH3 + 2-Oxobutyrate  (cytosol)

3. ATP:L-aspartate 4-phosphotransferase, EC 2.7.2.4
   ATP + L-Aspartate → ADP + 4-Phospho-L-aspartate  (cytosol)

4. L-Aspartate-4-semialdehyde:NADP+ oxidoreductase (phosphorylating), EC 1.2.1.11
   NADPH + H+ + 4-Phospho-L-aspartate → NADP + Phosphate + L-Aspartate4-semialdehyde  (cytosol)

5. Succinyl-CoA:glycine C-succinyl-transferase(decarboxylating), EC 2.3.1.37
   Glycine + H+ + Succinyl-CoA → CoA + CO2 + 5-Aminolevulinate  (cytosol)

6. L-serine ammonia-lyase, EC 4.2.1.13, 4.3.1.17, 4.3.1.19
   NH3 + Pyruvate → L-Serine  (cytosol)

7. 5,10-Methylenetetrahydrofolate:glycine hydroxymethyltransferase, EC 2.1.2.1
   H2O + Glycine + 5-10-Methylenetetrahydrofolate ⇌ L-Serine + Tetrahydrofolate  (cytosol)
   Genes: glyA

8. S-aminomethyldihydrolipoylprotein:(6S)-tetrahydrofolate aminomethyltransferase (ammonia-forming), EC 2.1.2.10
   Tetrahydrofolate + S-Aminomethyldihydrolipoylprotein → NH3 + 5-10-Methylenetetrahydrofolate + Dihydrolipolprotein  (cytosol)
   Genes: MBOVPG45_RS02285

9. dihydrolipoylprotein:NAD+ oxidoreductase, EC 1.8.1.4
   NAD + Dihydrolipolprotein ⇌ NADH + H+ + Lipoylprotein  (cytosol)
   Genes: MBOVPG45_RS02285 or MBOVPG45_RS02285

Genes: MBOVPG45_RS02285, glyA